Gut microbiome atlas model msp_0577: Histidine metabolism
Organism: [Clostridium] sp. CAG:1013 (metagenomic species pangenome msp_0577)
8 reactions.
The model file names no subsystems; reactions are grouped by the subsystem or pathway that their identifiers have in BiGG, VMH, KEGG or MetaCyc, so a group may be only a fragment of its pathway.

1. 1-(5-Phospho-D-ribosyl)-ATP:pyrophosphate phosphoribosyl-transferase, EC 2.4.2.17
   ATP + PRPP => PPi + Phosphoribosyl-ATP  (cytosol)

2. Phosphoribosyl-ATP pyrophosphohydrolase, EC 3.6.1.31
   H2O + Phosphoribosyl-ATP => PPi + Phosphoribosyl-AMP  (cytosol)

3. 1-(5-phospho-D-ribosyl)-AMP 1,6-hydrolase, EC 3.5.4.19
   H2O + Phosphoribosyl-AMP <=> phosphoribosylformiminoaicar-phosphate  (cytosol)

4. N-(5'-Phospho-D-ribosylformimino)-5-amino-1-, EC 5.3.1.16
   phosphoribosylformiminoaicar-phosphate <=> phosphoribulosylformimino-AICAR-phosphate  (cytosol)

5. Imidazole-glycerol-3-phosphate synthase, EC 2.4.2.-, 4.1.3.-, 4.3.2.10
   L-Glutamine + phosphoribulosylformimino-AICAR-phosphate => L-Glutamate + H+ + D-erythro-imidazol-glycerol-phosphate + AICAR  (cytosol)

6. 5-Amino-2-oxopentanoate:2-oxoglutarate aminotransferase, EC 2.6.1.9
   2-Oxoglutarate + L-histidinol-phosphate <=> L-Glutamate + imidazole acetol-phosphate  (cytosol)

7. D-erythro-1-(Imidazol-4-yl)glycerol 3-phosphate hydro-lyase, EC 4.2.1.19
   D-erythro-imidazol-glycerol-phosphate => H2O + imidazole acetol-phosphate  (cytosol)

8. L-Histidinol-phosphate phosphohydrolase, EC 3.1.3.15
   H2O + L-histidinol-phosphate => Phosphate + H+ + L-Histidinol  (cytosol)